Alanine and Aspartate Metabolism in Escherichia coli str. K-12 substr. MG1655
Subsystem of Ec_iAF1260 (SophiaSantos/biomass_pertubation), a genome-scale metabolic model of Escherichia coli str. K-12 substr. MG1655. It holds 10 reactions and 11 genes.

- L Alanine + 2 Oxoglutarate <-> L Glutamate + Pyruvate in the cytosol. L alanine transaminase (EC 2.6.1.2), no gene assigned.
- 2 Oxoglutarate + L Aspartate <-> Oxaloacetate + L Glutamate in the cytosol. aspartate transaminase (EC 2.6.1.1), encoded by aspC [b0928].
- L Alanine <-> D Alanine in the cytosol. alanine racemase (EC 5.1.1.1), encoded by alr [b4053] or dadX [b1190].
- FAD + H2O + D Alanine -> FADH2 + Ammonium + Pyruvate in the cytosol. D Amino acid dehydrogenase (EC 1.4.99.1), encoded by dadA [b1189].
- L Alanine + 3 Methyl 2 oxobutanoate -> L Valine + Pyruvate in the cytosol. Valine pyruvate aminotransferase, encoded by avtA [b3572].
- H2O + L Asparagine -> L Aspartate + Ammonium in the periplasm. L asparaginase (EC 3.5.1.1, 3.5.1.38, 3.5.5.4), encoded by ansB [b2957].
- L Aspartate -> Fumarate + Ammonium in the cytosol. L aspartase (EC 4.3.1.1), encoded by aspA [b4139].
- L Asparagine + H2O -> Ammonium + L Aspartate in the cytosol. L asparaginase (EC 3.5.1.1, 3.5.1.38, 3.5.5.4), encoded by ansA [b1767] or iaaA [b0828].
- ATP + Ammonium + L Aspartate -> L Asparagine + AMP + H + Diphosphate in the cytosol. asparagine synthetase (EC 6.3.1.1, 6.3.5.4), encoded by asnA [b3744].
- ATP + L Glutamine + H2O + L Aspartate -> L Asparagine + AMP + H + Diphosphate + L Glutamate in the cytosol. asparagine synthase glutamine hydrolysing (EC 6.3.5.4), encoded by asnB [b0674].

Genes: alr, dadX, aspA, ansA, iaaA, asnA, asnB, avtA, aspC, ansB, dadA